A KEGG organism pathway
Organism: Nonlabens marinus (Prokaryotes > Bacteria > Bacteroidota > Nonlabens)
Genes are placed on KEGG's reference pathway by orthology. The organism may not use every step.
Only part of this genome's gene assignments is listed here.

Reaction sequence 1:
1) ADP => dADP. dADP + Thioredoxin disulfide + H2O <=> Thioredoxin + ADP (R02017, EC 1.17.4.1). Catalysed by ribonucleoside-diphosphate reductase alpha chain: NMS_0431; ribonucleoside-diphosphate reductase beta chain: NMS_0430.
2) dADP <=> dATP. ATP + dADP <=> ADP + dATP (R01137, EC 2.7.4.6). Catalysed by nucleoside-diphosphate kinase: NMS_2259.
3) New starting compound: GDP => dGDP. dGDP + Thioredoxin disulfide + H2O <=> GDP + Thioredoxin (R02019, EC 1.17.4.1). Catalysed by ribonucleoside-diphosphate reductase alpha chain: NMS_0431; ribonucleoside-diphosphate reductase beta chain: NMS_0430.
4) dGDP <=> dGTP. ATP + dGDP <=> ADP + dGTP (R01857, EC 2.7.4.6). Catalysed by nucleoside-diphosphate kinase: NMS_2259.
5) New starting compound: CDP => dCDP. dCDP + Thioredoxin disulfide + H2O <=> Thioredoxin + CDP (R02024, EC 1.17.4.1). Catalysed by ribonucleoside-diphosphate reductase alpha chain: NMS_0431; ribonucleoside-diphosphate reductase beta chain: NMS_0430.
6) dCDP <=> dCTP. ATP + dCDP <=> ADP + dCTP (R02326, EC 2.7.4.6). Catalysed by nucleoside-diphosphate kinase: NMS_2259.
7) New starting compound: UDP <=> dUDP. dUDP + Thioredoxin disulfide + H2O <=> Thioredoxin + UDP (R02018, EC 1.17.4.1). Catalysed by ribonucleoside-diphosphate reductase alpha chain: NMS_0431; ribonucleoside-diphosphate reductase beta chain: NMS_0430.
8) dUDP <=> dUTP. ATP + dUDP <=> ADP + dUTP (R02331, EC 2.7.4.6). Catalysed by nucleoside-diphosphate kinase: NMS_2259.

Reaction sequence 2:
1) IMP => Xanthosine 5'-phosphate. IMP + NAD+ + H2O <=> Xanthosine 5'-phosphate + NADH + H+ (R01130, EC 1.1.1.205). Catalysed by IMP dehydrogenase: NMS_1694.
2) Xanthosine 5'-phosphate => GMP. ATP + Xanthosine 5'-phosphate + Ammonia <=> AMP + Diphosphate + GMP (R01230, EC 6.3.5.2). Catalysed by GMP synthase (glutamine-hydrolysing): NMS_2787. Alternatively: ATP + Xanthosine 5'-phosphate + L-Glutamine + H2O <=> AMP + Diphosphate + GMP + L-Glutamate (R01231, EC 6.3.5.2). Catalysed by GMP synthase (glutamine-hydrolysing): NMS_2787.
3) GMP <=> GDP. ATP + GMP <=> ADP + GDP (R00332, EC 2.7.4.8). Catalysed by guanylate kinase: NMS_0617.
4) GDP <=> GTP. ATP + GDP <=> ADP + GTP (R00330, EC 2.7.4.6). Catalysed by nucleoside-diphosphate kinase: NMS_2259.

Reaction sequence 3:
1) UMP <=> UDP. ATP + UMP <=> ADP + UDP (R00158, EC 2.7.4.22). Catalysed by uridylate kinase: NMS_0513.
2) UDP <=> UTP. ATP + UDP <=> ADP + UTP (R00156, EC 2.7.4.6). Catalysed by nucleoside-diphosphate kinase: NMS_2259.
3) UTP => CTP. ATP + UTP + Ammonia <=> ADP + Orthophosphate + CTP (R00571, EC 6.3.4.2). Catalysed by CTP synthase: NMS_2784. Alternatively: ATP + UTP + L-Glutamine + H2O <=> ADP + Orthophosphate + CTP + L-Glutamate (R00573, EC 6.3.4.2). Catalysed by CTP synthase: NMS_2784.
4) CTP <=> CDP. ATP + CDP <=> ADP + CTP (R00570, EC 2.7.4.6). Catalysed by nucleoside-diphosphate kinase: NMS_2259.

Reaction sequence 4:
1) IMP => N6-(1,2-Dicarboxyethyl)-AMP. GTP + IMP + L-Aspartate <=> GDP + Orthophosphate + N6-(1,2-Dicarboxyethyl)-AMP (R01135, EC 6.3.4.4). Catalysed by adenylosuccinate synthase: NMS_2199.
2) N6-(1,2-Dicarboxyethyl)-AMP => AMP. N6-(1,2-Dicarboxyethyl)-AMP <=> Fumarate + AMP (R01083, EC 4.3.2.2). Catalysed by adenylosuccinate lyase: NMS_1901.
3) AMP <=> ADP. ATP + AMP <=> 2 ADP (R00127, EC 2.7.4.3). Catalysed by adenylate kinase: NMS_1456.
4) ADP <=> ATP. ATP + NDP <=> ADP + Nucleoside triphosphate (R00331, EC 2.7.4.6). Catalysed by nucleoside-diphosphate kinase: NMS_2259.

Reaction sequence 5 (genes listed for only part of it):
1) UDP <=> dUDP. Reaction R02018 (NMS_0431, NMS_0430), as in step 7 of reaction sequence 1.
2) dUDP <=> dUTP. Reaction R02331 (NMS_2259), as in step 8 of reaction sequence 1.
3) dUTP => dUMP. dUTP + H2O <=> dUMP + Diphosphate (R02100, EC 3.6.1.23). Catalysed by dUTP diphosphatase: NMS_0744.
4) dUMP => dTMP. dUMP + 5,10-Methylenetetrahydrofolate <=> Dihydrofolate + dTMP (R02101, EC 2.1.1.45). Catalysed by thymidylate synthase: NMS_0492.
5) dTMP => dTDP. Reaction R02094.
6) dTDP <=> dTTP. ATP + dTDP <=> ADP + dTTP (R02093, EC 2.7.4.6). Catalysed by nucleoside-diphosphate kinase: NMS_2259.

Reaction sequence 6 (genes listed for only part of it):
1) GMP => Guanosine. GMP + H2O <=> Guanosine + Orthophosphate (R01227, EC 3.1.3.5). Catalysed by 5'-nucleotidase: NMS_1867; 5'/3'-nucleotidase: NMS_1426.
2) Guanosine <=> Guanine. Guanosine + Orthophosphate <=> Guanine + alpha-D-Ribose 1-phosphate (R02147, EC 2.4.2.1). Catalysed by purine-nucleoside phosphorylase: NMS_1277.
3) Guanine => Xanthine. Reaction R01676.
4) Xanthine => Urate. Reaction R02103 or R02107.

Further reactions:
* IMP => Inosine. IMP + H2O <=> Inosine + Orthophosphate (R01126, EC 3.1.3.5). Catalysed by 5'-nucleotidase: NMS_1867; 5'/3'-nucleotidase: NMS_1426.
* AMP => Adenosine. AMP + H2O <=> Adenosine + Orthophosphate (R00183, EC 3.1.3.5). Catalysed by 5'-nucleotidase: NMS_1867; 5'/3'-nucleotidase: NMS_1426.
* Inosine <=> Hypoxanthine. Inosine + Orthophosphate <=> Hypoxanthine + alpha-D-Ribose 1-phosphate (R01863, EC 2.4.2.1). Catalysed by purine-nucleoside phosphorylase: NMS_1277.
* Adenine <=> AMP. AMP + Diphosphate <=> Adenine + 5-Phospho-alpha-D-ribose 1-diphosphate (R00190, EC 2.4.2.7). Catalysed by adenine phosphoribosyltransferase: NMS_0054.
* dGTP => Deoxyguanosine. dGTP + H2O <=> Deoxyguanosine + Triphosphate (R01856, EC 3.1.5.1). Catalysed by dGTPase: NMS_1080.
* dGMP => Deoxyguanosine. dGMP + H2O <=> Deoxyguanosine + Orthophosphate (R01968, EC 3.1.3.5). Catalysed by 5'-nucleotidase: NMS_1867; 5'/3'-nucleotidase: NMS_1426.
* Deoxyguanosine <=> Guanine. Deoxyguanosine + Orthophosphate <=> Guanine + 2-Deoxy-D-ribose 1-phosphate (R01969, EC 2.4.2.1). Catalysed by purine-nucleoside phosphorylase: NMS_1277.
* dGMP <=> dGDP. ATP + dGMP <=> ADP + dGDP (R02090, EC 2.7.4.8). Catalysed by guanylate kinase: NMS_0617.
* Uracil => UMP. UMP + Diphosphate <=> Uracil + 5-Phospho-alpha-D-ribose 1-diphosphate (R00966, EC 2.4.2.9). Catalysed by pyrimidine operon attenuation protein / uracil phosphoribosyltransferase: NMS_0115, NMS_2578.
* UMP => Uridine. UMP + H2O <=> Uridine + Orthophosphate (R00963, EC 3.1.3.5). Catalysed by 5'-nucleotidase: NMS_1867; 5'/3'-nucleotidase: NMS_1426.
* Uridine => UMP. ATP + Uridine <=> ADP + UMP (R00964, EC 2.7.1.48). Catalysed by uridine kinase: NMS_2481.
* Uridine => UMP. GTP + Uridine <=> GDP + UMP (R00968, EC 2.7.1.48). Catalysed by uridine kinase: NMS_2481.
* Uridine <=> Uracil. Uridine + Orthophosphate <=> Uracil + alpha-D-Ribose 1-phosphate (R01876, EC 2.4.2.3). Catalysed by uridine phosphorylase: NMS_2254.
* CMP => Cytidine. CMP + H2O <=> Cytidine + Orthophosphate (R00511, EC 3.1.3.5). Catalysed by 5'-nucleotidase: NMS_1867; 5'/3'-nucleotidase: NMS_1426.
* Cytidine => CMP. ATP + Cytidine <=> ADP + CMP (R00513, EC 2.7.1.48). Catalysed by uridine kinase: NMS_2481.
* CMP <=> CDP. ATP + CMP <=> ADP + CDP (R00512, EC 2.7.4.25). Catalysed by CMP/dCMP kinase: NMS_2583.
* Cytidine => CMP. GTP + Cytidine <=> GDP + CMP (R00517, EC 2.7.1.48). Catalysed by uridine kinase: NMS_2481.
* Cytidine => Uridine. Cytidine + H2O <=> Uridine + Ammonia (R01878, EC 3.5.4.5). Catalysed by cytidine deaminase: NMS_1449.
* dCMP => dUMP. dCMP + H2O <=> dUMP + Ammonia (R01663, EC 3.5.4.12). Catalysed by dCMP deaminase: NMS_0437.
* dUMP => Deoxyuridine. dUMP + H2O <=> Deoxyuridine + Orthophosphate (R02102, EC 3.1.3.5). Catalysed by 5'-nucleotidase: NMS_1867; 5'/3'-nucleotidase: NMS_1426.
* Deoxyuridine => dUMP. ATP + Deoxyuridine <=> ADP + dUMP (R02099, EC 2.7.1.21). Catalysed by thymidine kinase: NMS_0780.
* dCMP => Deoxycytidine. dCMP + H2O <=> Deoxycytidine + Orthophosphate (R01664, EC 3.1.3.5). Catalysed by 5'-nucleotidase: NMS_1867; 5'/3'-nucleotidase: NMS_1426.
* Deoxycytidine => dCMP. ATP + Deoxycytidine <=> ADP + dCMP (R01666, EC 2.7.1.74). Catalysed by deoxyadenosine/deoxycytidine kinase: NMS_0504.
* dCMP <=> dCDP. ATP + dCMP <=> ADP + dCDP (R01665, EC 2.7.4.25). Catalysed by CMP/dCMP kinase: NMS_2583.
* Deoxycytidine => Deoxyuridine. Deoxycytidine + H2O <=> Deoxyuridine + Ammonia (R02485, EC 3.5.4.5). Catalysed by cytidine deaminase: NMS_1449.
* dTMP => Thymidine. dTMP + H2O <=> Thymidine + Orthophosphate (R01569, EC 3.1.3.5). Catalysed by 5'-nucleotidase: NMS_1867; 5'/3'-nucleotidase: NMS_1426.
* Thymidine => dTMP. ATP + Thymidine <=> ADP + dTMP (R01567, EC 2.7.1.21). Catalysed by thymidine kinase: NMS_0780.
* dTTP => dTMP. dTTP + H2O <=> dTMP + Diphosphate (R11323, EC 3.6.1.-). Catalysed by nucleoside triphosphate pyrophosphatase: NMS_2262.
* Adenosine <=> Adenine. Adenosine + Orthophosphate <=> Adenine + alpha-D-Ribose 1-phosphate (R01561, EC 2.4.2.1). Catalysed by purine-nucleoside phosphorylase: NMS_1277.
* Xanthosine 5'-phosphate => Xanthosine. Xanthosine 5'-phosphate + H2O <=> Xanthosine + Orthophosphate (R02719, EC 3.1.3.5). Catalysed by 5'-nucleotidase: NMS_1867; 5'/3'-nucleotidase: NMS_1426.
* Xanthosine <=> Xanthine. Xanthosine + Orthophosphate <=> Xanthine + alpha-D-Ribose 1-phosphate (R02297, EC 2.4.2.1). Catalysed by purine-nucleoside phosphorylase: NMS_1277.
* UTP => UMP. UTP + H2O <=> UMP + Diphosphate (R00662, EC 3.6.1.-). Catalysed by nucleoside triphosphate pyrophosphatase: NMS_2262.
* CTP => CMP. CTP + H2O <=> CMP + Diphosphate (R00515, EC 3.6.1.-). Catalysed by nucleoside triphosphate pyrophosphatase: NMS_2262.
* XTP => Xanthosine 5'-phosphate. XTP + H2O <=> Xanthosine 5'-phosphate + Diphosphate (R02720, EC 3.6.1.66). Catalysed by XTP/dITP diphosphohydrolase: NMS_2686.
* dIDP <=> dITP. ATP + dIDP <=> ADP + dITP (R03530, EC 2.7.4.6). Catalysed by nucleoside-diphosphate kinase: NMS_2259.
* dITP => 2'-Deoxyinosine 5'-phosphate. dITP + H2O <=> 2'-Deoxyinosine 5'-phosphate + Diphosphate (R03531, EC 3.6.1.66). Catalysed by XTP/dITP diphosphohydrolase: NMS_2686.
* 2'-Deoxyinosine 5'-phosphate => Deoxyinosine. 2'-Deoxyinosine 5'-phosphate + H2O <=> Deoxyinosine + Orthophosphate (R12958, EC 3.1.3.5). Catalysed by 5'-nucleotidase: NMS_1867; 5'/3'-nucleotidase: NMS_1426.
* Deoxyinosine <=> Hypoxanthine. Deoxyinosine + Orthophosphate <=> Hypoxanthine + 2-Deoxy-D-ribose 1-phosphate (R02748, EC 2.4.2.1). Catalysed by purine-nucleoside phosphorylase: NMS_1277.
* IDP <=> ITP. ATP + IDP <=> ADP + ITP (R00722, EC 2.7.4.6). Catalysed by nucleoside-diphosphate kinase: NMS_2259.
* dAMP <=> dADP. ATP + dAMP <=> ADP + dADP (R01547, EC 2.7.4.3). Catalysed by adenylate kinase: NMS_1456.
* dAMP => Deoxyadenosine. dAMP + H2O <=> Deoxyadenosine + Orthophosphate (R02088, EC 3.1.3.5). Catalysed by 5'-nucleotidase: NMS_1867; 5'/3'-nucleotidase: NMS_1426.
* Deoxyadenosine => dAMP. ATP + Deoxyadenosine <=> ADP + dAMP (R02089, EC 2.7.1.76). Catalysed by deoxyadenosine/deoxycytidine kinase: NMS_0504.
* Deoxyadenosine <=> Adenine. Deoxyadenosine + Orthophosphate <=> Adenine + 2-Deoxy-D-ribose 1-phosphate (R02557, EC 2.4.2.1). Catalysed by purine-nucleoside phosphorylase: NMS_1277.

This pathway is Nucleotide metabolism - Nonlabens marinus.
KEGG pathway nmf01232
Class: Pathway map

Modules complete in this genome:
* Adenine ribonucleotide biosynthesis, IMP => ADP,ATP (M00049)
* Guanine ribonucleotide biosynthesis, IMP => GDP,GTP (M00050)
* Pyrimidine ribonucleotide biosynthesis, UMP => UDP/UTP,CDP/CTP (M00052)
* Deoxyribonucleotide biosynthesis, ADP/GDP/CDP/UDP => dATP/dGTP/dCTP/dUTP (M00053)
